61646.0 (lanl/friendlyNets): Pentose phosphate pathway
Organism: Lelliottia amnigena
21 reactions and 21 genes.
The model file names no subsystems; reactions are grouped by the subsystem or pathway that their identifiers have in BiGG, VMH, KEGG or MetaCyc, so a group may be only a fragment of its pathway.

- D-Ribose + ATP -> ADP + H+ + ribose-5-phosphate in the cytosol. ATP:D-ribose 5-phosphotransferase (EC 2.7.1.15), encoded by QXZ21548.1.
- ribose-5-phosphate <-> D-Ribulose5-phosphate in the cytosol. D-ribose-5-phosphate aldose-ketose-isomerase (EC 5.3.1.6), encoded by QXZ20629.1.
- D-Ribulose5-phosphate <-> D-Xylulose5-phosphate in the cytosol. D-Ribulose-5-phosphate 3-epimerase (EC 5.1.3.1), encoded by QXZ20210.1.
- Glyceraldehyde3-phosphate + Sedoheptulose7-phosphate <-> ribose-5-phosphate + D-Xylulose5-phosphate in the cytosol. Sedoheptulose-7-phosphate:D-glyceraldehyde-3-phosphate glycolaldehyde transferase (EC 2.2.1.1), encoded by QXZ21069.1 or QXZ21068.1 or QXZ20621.1 or QXZ20985.1.
- ATP + ribose-5-phosphate <-> AMP + H+ + PRPP in the cytosol. ATP:D-ribose-5-phosphate diphosphotransferase (EC 2.7.6.1), encoded by QXZ21531.1.
- Ribose 1-phosphate <-> ribose-5-phosphate in the cytosol. D-Ribose 1,5-phosphomutase (EC 5.4.2.2, 5.4.2.7), encoded by QXZ21716.1.
- ATP + 2-keto-3-deoxygluconate -> ADP + H+ + 2-Keto-3-deoxy-6-phosphogluconate in the cytosol. ATP:2-dehydro-3-deoxy-D-gluconate 6-phosphotransferase (EC 2.7.1.178, 2.7.1.45), encoded by QXZ20095.1.
- 2-Keto-3-deoxy-6-phosphogluconate <-> Pyruvate + Glyceraldehyde3-phosphate in the cytosol. 2-dehydro-3-deoxy-D-gluconate-6-phosphate D-glyceraldehyde-3-phosphate-lyase (EC 4.1.2.-, 4.1.2.14), encoded by QXZ21455.1.
- Glyceraldehyde3-phosphate + Sedoheptulose7-phosphate <-> D-fructose-6-phosphate + D-Erythrose4-phosphate in the cytosol. sedoheptulose-7-phosphate:D-glyceraldehyde-3-phosphate glyceronetransferase (EC 2.2.1.2), encoded by QXZ20986.1 or QXZ19319.1.
- deoxyribose-5-phosphate <-> Acetaldehyde + Glyceraldehyde3-phosphate in the cytosol. 2-deoxy-D-ribose-5-phosphate acetaldehyde-lyase (D-glyceraldehyde-3-phosphate-forming) (EC 4.1.2.4), encoded by QXZ19348.1.
- Glyceraldehyde3-phosphate + Sedoheptulose7-phosphate -> 6-O-phosphonato-beta-D-fructofuranose + D-Erythrose4-phosphate in the cytosol. TRANSALDOL-RXN (EC 2.2.1.2), no gene assigned.
- ATP + Glycerate -> ADP + H+ + 2-Phospho-D-glycerate in the cytosol. ATP:(R)-glycerate 2-phosphotransferase (EC 2.7.1.-, 2.7.1.165, 2.7.1.31), encoded by QXZ20433.1.
- Ribose 1,5-bisphosphate + ATP -> ADP + H+ + PRPP in the cytosol. ATP:ribose-1,5-bisphosphate phosphotransferase (EC 2.7.4.23), encoded by QXZ21731.1.
- 6-phospho-D-glucono-1-5-lactone + H2O -> H+ + 6-Phospho-D-gluconate in the cytosol. 6-Phospho-D-glucono-1,5-lactone lactonohydrolase (EC 3.1.1.31), encoded by QXZ18687.1.
- 6-Phospho-D-gluconate -> H2O + 2-Keto-3-deoxy-6-phosphogluconate in the cytosol. 6-Phospho-D-gluconate hydro-lyase(2-dehydro-3-deoxy-6-phospho-D-gluconate-forming) (EC 4.2.1.12), encoded by QXZ21454.1.
- NADP + 6-Phospho-D-gluconate -> NADPH + CO2 + D-Ribulose5-phosphate in the cytosol. 6-Phospho-D-gluconate:NADP+ 2-oxidoreductase (decarboxylating) (EC 1.1.1.351, 1.1.1.44), encoded by QXZ21289.1.
- NADP + 6-Phospho-D-gluconate <-> 6-Phospho-2-dehydro-D-gluconate + NADPH in the cytosol. 6-phospho-D-gluconate:NADP+ 2-oxidoreductase (EC 1.1.1.43), encoded by QXZ19711.1.
- 6-Phospho-D-gluconate -> H2O + 2-Dehydro-3-deoxy-D-galactonate 6-phosphate in the cytosol. 6-Phospho-D-gluconate hydro-lyase(2-dehydro-3-deoxy-6-phospho-D-gluconate-forming) (EC 4.2.1.12), encoded by QXZ21454.1.
- deoxyribose-1-phosphate <-> deoxyribose-5-phosphate in the cytosol. 2-Deoxy-D-ribose 1-phosphate 1,5-phosphomutase (EC 5.4.2.7), encoded by QXZ21716.1.
- ADP + H+ + deoxyribose-5-phosphate <-> Thyminose + ATP in the cytosol. Deoxyribokinase (EC 2.7.1.15), encoded by QXZ21548.1.
- ATP + GLCN -> ADP + H+ + 6-Phospho-D-gluconate in the cytosol. ATP:D-Gluconate 6-phosphotransferase (EC 2.7.1.12), encoded by QXZ20163.1.

Genes: QXZ21455.1, QXZ20629.1, QXZ21548.1, QXZ21454.1, QXZ20095.1, QXZ20210.1, QXZ20433.1, QXZ21731.1, QXZ18687.1, QXZ20986.1, QXZ19319.1, QXZ21716.1, QXZ19348.1, QXZ21531.1, QXZ21289.1, QXZ19711.1, QXZ21069.1, QXZ21068.1, QXZ20621.1, QXZ20985.1, QXZ20163.1